KBase model GCF_000021985.1: Pantothenate and CoA biosynthesis
Organism: Thioalkalivibrio sulfidiphilus HL-EbGr7
11 reactions and 8 genes.
The model file names no subsystems; reactions are grouped by the subsystem or pathway that their identifiers have in BiGG, VMH, KEGG or MetaCyc, so a group may be only a fragment of its pathway.

- CoA + apo-ACP <-> Adenosine 3-5-bisphosphate + ACP in the cytosol. CoA:apo-[acyl-carrier-protein] pantetheinephosphotransferase (EC 2.7.8.-, 2.7.8.7), encoded by TGR7_RS05490.
- ATP + PAN <-> ADP + H+ + 4-phosphopantothenate in the cytosol. ATP:pantothenate 4'-phosphotransferase (EC 2.7.1.33), encoded by TGR7_RS12045.
- CTP + L-Cysteine + 4-phosphopantothenate -> PPi + CMP + 2 H+ + (R)-4'-Phosphopantothenoyl-L-cysteine in the cytosol. (R)-4'-Phosphopantothenate:L-cysteine ligase (EC 6.3.2.5), encoded by TGR7_RS00505.
- H+ + (R)-4'-Phosphopantothenoyl-L-cysteine -> CO2 + Phosphopantetheine in the cytosol. N-[(R)-4'-Phosphopantothenoyl]-L-cysteine carboxy-lyase (EC 4.1.1.36), encoded by TGR7_RS00505.
- ATP + Phosphopantetheine <-> PPi + Dephospho-CoA in the cytosol. ATP:pantetheine-4'-phosphate adenylyltransferase (EC 2.7.7.3), encoded by TGR7_RS01470.
- ATP + Dephospho-CoA -> ADP + CoA + H+ in the cytosol. ATP:dephospho-CoA 3'-phosphotransferase (EC 2.7.1.24), encoded by TGR7_RS03880.
- ATP + L-Cysteine + 4-phosphopantothenate -> PPi + AMP + 2 H+ + (R)-4'-Phosphopantothenoyl-L-cysteine in the cytosol. (R)-4'-Phosphopantothenate:L-cysteine ligase (EC 6.3.2.5, 6.3.2.51), encoded by TGR7_RS00505.
- NADP + Pantoate <-> NADPH + H+ + 2-Dehydropantoate in the cytosol. (R)-Pantoate:NADP+ 2-oxidoreductase (EC 1.1.1.169), encoded by TGR7_RS10790.
- H2O + 3-Methyl-2-oxobutanoate + 5-10-Methylenetetrahydrofolate <-> Tetrahydrofolate + 2-Dehydropantoate in the cytosol. 5,10-Methylenetetrahydrofolate:3-methyl-2-oxobutanoate hydroxymethyltransferase (EC 2.1.2.11), encoded by TGR7_RS04345.
- NADPH + H+ + ALCTT <-> NADP + 2,3-Dihydroxy-isovalerate in the cytosol. 2,3-Dihydroxy-3-methylbutanoate:NADP+ oxidoreductase (isomerizing) (EC 1.1.1.86), encoded by TGR7_RS10790.
- 2,3-Dihydroxy-isovalerate -> H2O + 3-Methyl-2-oxobutanoate in the cytosol. 2,3-Dihydroxy-3-methylbutanoate hydro-lyase (EC 4.2.1.9), encoded by TGR7_RS02870.

Genes: TGR7_RS00505, TGR7_RS02870, TGR7_RS03880, TGR7_RS01470, TGR7_RS05490, TGR7_RS12045, TGR7_RS10790, TGR7_RS04345